Transport, Mitochondrial in an organism or community that the file does not name
Subsystem of Annotated_Hydrocow_Kbase (AzizBenA/iABA974_SoF1_GEM), a genome-scale metabolic model of an organism or community that the file does not name. It holds 3 reactions and 1 gene.
The model file names no subsystems; reactions are grouped by the subsystem or pathway that their identifiers have in BiGG, VMH, KEGG or MetaCyc, so a group may be only a fragment of its pathway.

- H+ [extracellular space] + Guanosine [extracellular space] <-> H+ [cytosol] + Guanosine [cytosol]. Guanosine ion-coupled transport, encoded by Annotated_genome.CDS.3292.
- Ethanol [cytosol] <-> Ethanol [extracellular space]. ethanol transport via diffusion (extracellular to periplasm), no gene assigned.
- Acetaldehyde [cytosol] <-> Acetaldehyde [extracellular space]. acetaldehyde transport via diffusion (extracellular to periplasm), no gene assigned.